One subsystem of Serinicoccus-marinus (paromita98/RECONSTRUCTION-OF-GENOME-SCALE-METABOLIC-MODEL), a genome-scale metabolic model of Serinicoccus marinus: 15 reactions and 1 gene.

1. cellobiose glucohydrolase, EC 3.2.1.21
   H2O + CELB => 2 beta-D-Glucose  (cytosol)
   Genes: NZ_CP043808_1_1157614_1159017

2. cellobiose glucohydrolase, EC 3.2.1.21
   H2O + CELB => 2 D-Glucose  (cytosol)
   Genes: NZ_CP043808_1_1157614_1159017

3. beta-glucosidase (methyl-alpha-D-glucoside), EC 3.2.1.21
   H2O + alpha-Methyl-D-glucoside <=> D-Glucose + Methanol  (cytosol)
   Genes: NZ_CP043808_1_1157614_1159017

4. beta-glucosidase, EC 3.2.1.21
   H2O + beta-Methylglucoside <=> D-Glucose + Methanol  (cytosol)
   Genes: NZ_CP043808_1_1157614_1159017

5. beta-D-Glucosyl-2-coumarinate glucohydrolase, EC 3.2.1.21
   H2O + beta-D-Glucosyl-2-coumarinate => D-Glucose + 2-Coumarinate  (cytosol)
   Genes: NZ_CP043808_1_1157614_1159017

6. D-Glucoside glucohydrolase, EC 3.2.1.21
   H2O + D-Glucoside => D-Glucose + ROH  (cytosol)
   Genes: NZ_CP043808_1_1157614_1159017

7. Cyanoglycoside glucohydrolase, EC 3.2.1.21
   H2O + Cyanoglycoside => D-Glucose + Cyanohydrin  (cytosol)
   Genes: NZ_CP043808_1_1157614_1159017
   KEGG R04949; MetaNetX MNXR109242

8. cellobiose glucohydrolase, EC 3.2.1.21
   H2O + beta-Cellobiose => 2 beta-D-Glucose  (cytosol)
   Genes: NZ_CP043808_1_1157614_1159017

9. cellobiose glucohydrolase, EC 3.2.1.21
   H2O + alpha-Cellobiose => 2 ALPHA-D-GLUCOSE  (cytosol)
   Genes: NZ_CP043808_1_1157614_1159017

10. Cyanoglycoside glucohydrolase, EC 3.2.1.21
   H2O + Cyanoglycoside => beta-D-Glucose + Cyanohydrin  (cytosol)
   Genes: NZ_CP043808_1_1157614_1159017

11. Cyanoglycoside glucohydrolase, EC 3.2.1.21
   H2O + Cyanoglycoside => Cyanohydrin + ALPHA-D-GLUCOSE  (cytosol)
   Genes: NZ_CP043808_1_1157614_1159017

12. beta-D-Glucosyl-2-coumarinate glucohydrolase, EC 3.2.1.21
   H2O + beta-D-Glucosyl-2-coumarinate => beta-D-Glucose + 2-Coumarinate  (cytosol)
   Genes: NZ_CP043808_1_1157614_1159017

13. beta-D-Glucosyl-2-coumarinate glucohydrolase, EC 3.2.1.21
   H2O + beta-D-Glucosyl-2-coumarinate => 2-Coumarinate + ALPHA-D-GLUCOSE  (cytosol)
   Genes: NZ_CP043808_1_1157614_1159017

14. 1,4-beta-D-Glucan glucohydrolase, EC 3.2.1.21
   H2O + Cellulose => beta-D-Glucose  (cytosol)
   Genes: NZ_CP043808_1_1157614_1159017

15. Extracellular cellulose degradation, EC 3.2.1.21
   499 H2O + Cellulose-e0 => 500 D-Glucose  (extracellular space)
   Genes: NZ_CP043808_1_1157614_1159017

Subsystem: linustatin bioactivation